Pentose and glucuronate interconversions in Enterobacter cloacae subsp. cloacae ENHKU01
Subsystem of Path2Models BMID000000142798, a genome-scale metabolic model of Enterobacter cloacae subsp. cloacae ENHKU01. It holds 23 reactions and 22 genes.
The model assigns no subsystems; reactions are grouped by the KEGG pathway of their KEGG reaction, so a group may be only a fragment of its pathway. Arrows are two-way because the pipeline did not curate directions.

1. D-Ribulose-5-phosphate 3-epimerase, EC 5.1.3.1
   D-xylulose 5-phosphate(2-) <=> D-ribulose 5-phosphate(2-)  (intracellular)
   Genes: ECENHK_20620

2. ATP:D-ribulose 5-phosphotransferase, EC 2.7.1.16, 2.7.1.47
   H(+) + D-ribulose 5-phosphate(2-) + ADP <=> ATP + D-Ribulose  (intracellular)
   Genes: ECENHK_03675

3. ATP:3-dehydro-L-gulonate 6-phosphotransferase, EC 2.7.1.53
   H(+) + 3-dehydro-L-gulonate 6-phosphate + ADP <=> ATP + 3-dehydro-L-gulonate  (intracellular)
   Genes: ECENHK_02735

4. L-Arabinose aldose-ketose-isomerase, EC 5.3.1.4
   L-arabinopyranose <=> L-Ribulose  (intracellular)
   Genes: ECENHK_03670

5. ATP:L-ribulose 5-phosphotransferase, EC 2.7.1.16
   H(+) + ADP + L-ribulose 5-phosphate(2-) <=> L-Ribulose + ATP  (intracellular)
   Genes: ECENHK_03675

6. L-ribulose-5-phosphate 4-epimerase, EC 5.1.3.4
   D-xylulose 5-phosphate(2-) <=> L-ribulose 5-phosphate(2-)  (intracellular)
   Genes: ECENHK_03665 or ECENHK_02180

7. L-ribulose-5-phosphate 3-epimerase, EC 5.-.-.-, 5.1.3.1, 5.1.3.22
   L-xylulose 5-phosphate(2-) <=> L-ribulose 5-phosphate(2-)  (intracellular)
   Genes: ECENHK_02175

8. ATP:D-xylulose 5-phosphotransferase, EC 2.7.1.17
   H(+) + D-xylulose 5-phosphate(2-) + ADP <=> ATP + D-Xylulose  (intracellular)
   Genes: ECENHK_00990

9. UTP:alpha-D-glucose-1-phosphate uridylyltransferase, EC 2.7.7.9
   H(+) + diphosphate(3-) + UDP-D-glucose(2-) <=> H(+) + UTP (3-) + alpha-D-glucose 1-phosphate(2-)  (intracellular)
   Genes: ECENHK_12825 or ECENHK_14630

10. D-glucuronate aldose-ketose-isomerase, EC 5.3.1.12
   D-glucopyranuronate <=> D-fructuronate  (intracellular)
   Genes: ECENHK_19285

11. D-Mannonate:NAD+ 5-oxidoreductase, EC 1.1.1.57
   H(+) + NADH(2-) + D-fructuronate <=> D-mannonate + NAD(+)  (intracellular)
   Genes: ECENHK_10200

12. D-mannonate hydro-lyase, EC 4.2.1.8
   H2O + 2-dehydro-3-deoxy-D-gluconate <=> D-mannonate  (intracellular)
   Genes: ECENHK_15125

13. UDP-glucose:NAD+ 6-oxidoreductase, EC 1.1.1.22
   H2O + UDP-D-glucose(2-) + 2 NAD(+) <=> 3 H(+) + 2 NADH(2-) + UDP-alpha-D-glucuronate(3-)  (intracellular)
   Genes: ECENHK_14550

14. D-Altronate:NAD+ 3-oxidoreductase, EC 1.1.1.57, 1.1.1.58
   H(+) + NADH(2-) + D-Tagaturonate <=> D-altronate + NAD(+)  (intracellular)
   Genes: ECENHK_11065

15. D-altronate hydro-lyase (2-dehydro-3-deoxy-D-gluconate-forming), EC 4.2.1.7
   H2O + 2-dehydro-3-deoxy-D-gluconate <=> D-altronate  (intracellular)
   Genes: ECENHK_19280

16. 2-Dehydro-3-deoxy-D-gluconate:NAD+ 5-oxidoreductase, EC 1.1.1.125, 1.1.1.127
   H(+) + NADH(2-) + 3-deoxy-D-glycero-hexo-2,5-diulosonate <=> 2-dehydro-3-deoxy-D-gluconate + NAD(+)  (intracellular)
   Genes: ECENHK_18070

17. D-Galacturonate aldose-ketose-isomerase, EC 5.3.1.12
   D-Tagaturonate <=> alpha-D-galacturonate  (intracellular)
   Genes: ECENHK_19285

18. Pectin pectylhydrolase, EC 3.1.1.11
   H2O + a pectin <=> methanol + Pectate  (intracellular)
   Genes: ECENHK_06795

19. 5-Dehydro-4-deoxy-D-glucuronate ketol-isomerase, EC 5.3.1.17
   5-dehydro-4-deoxy-D-glucuronate <=> 3-deoxy-D-glycero-hexo-2,5-diulosonate  (intracellular)
   Genes: ECENHK_18075

20. L-xylulose 1-phosphate glycolaldehyde-lyase (glycerone-phosphate-forming), EC 4.1.2.19
   H(+) + glycolaldehyde + glycerone phosphate <=> L-Xylulose 1-phosphate  (intracellular)
   Genes: ECENHK_21785

21. ATP:L-xylulose 1-phosphotransferase, EC 2.7.1.5
   ATP + L-Xylulose <=> ADP + L-Xylulose 1-phosphate  (intracellular)
   Genes: ECENHK_21775

22. 3-dehydro-L-gulonate-6-phosphate carboxy-lyase, EC 4.1.1.85
   H(+) + 3-dehydro-L-gulonate 6-phosphate <=> L-xylulose 5-phosphate(2-) + CO(2)  (intracellular)
   Genes: ECENHK_02170

23. ATP:L-xylulose 5-phosphotransferase, EC 2.7.1.53
   H(+) + L-xylulose 5-phosphate(2-) + ADP <=> ATP + L-Xylulose  (intracellular)
   Genes: ECENHK_02735

Genes: ECENHK_20620, ECENHK_02735, ECENHK_03670, ECENHK_03675, ECENHK_03665, ECENHK_02180, ECENHK_00990, ECENHK_12825, ECENHK_14630, ECENHK_14550, ECENHK_19285, ECENHK_10200, ECENHK_15125, ECENHK_19280, ECENHK_11065, ECENHK_06795, ECENHK_18075, ECENHK_18070, ECENHK_21775, ECENHK_21785, ECENHK_02170, ECENHK_02175